One subsystem of ecModel_batch (SysBioChalmers/EnzymeConstrained_humanModels), a genome-scale metabolic model of Homo sapiens: 18 reactions and 13 genes.

reaction | equation | compartment | EC | gene rule | PMID
(arm) | 4 Fe2+ + 4 H+ + O2 => pmet_HMR_3991 | extracellular | - | CP or HPS3 or FXN or FTH1 | -
(No1) | pmet_HMR_3991 + 0.0022002 prot_P00450 => 4 Fe3+ + 2 H2O | extracellular | - | CP | -
(No2) | pmet_HMR_3991 + 0.0022002 prot_Q969F9 => 4 Fe3+ + 2 H2O | extracellular | - | HPS3 | -
(No3) | pmet_HMR_3991 + 0.0022002 prot_Q16595 => 4 Fe3+ + 2 H2O | extracellular | - | FXN | -
(No4) | pmet_HMR_3991 + 0.0022002 prot_P02794 => 4 Fe3+ + 2 H2O | extracellular | - | FTH1 | -
(No1) | 2-amino-3-oxoadipate [mitochondria] + 0.00030193 prot_P13196 [extracellular] => 5-aminolevulinate [mitochondria] + CO2 [mitochondria] | several | - | ALAS1 | -
(No1) | 2 5-aminolevulinate [cytosol] + 7.8324e-05 prot_P13716 [extracellular] => 2 H2O [cytosol] + porphobilinogen [cytosol] | several | - | ALAD | -
(No1) | H2O [cytosol] + 4 porphobilinogen [cytosol] + 0.0044444 prot_P08397 [extracellular] => hydroxymethylbilane [cytosol] + 4 NH3 [cytosol] | several | - | HMBS | -
(reversible) | hydroxymethylbilane => H2O + uroporphyrinogen I | cytosol | - | - | -
HMR 4771 | H2O + uroporphyrinogen I => hydroxymethylbilane | cytosol | - | - | -
(No1) | hydroxymethylbilane [cytosol] + 3.1211e-07 prot_P10746 [extracellular] => H2O [cytosol] + uroporphyrinogen III [cytosol] | several | - | UROS | -
(No1) | uroporphyrinogen III [cytosol] + 0.00087627 prot_P06132 [extracellular] => 4 CO2 [cytosol] + coproporphyrinogen III [cytosol] | several | - | UROD | -
(No1) | coproporphyrinogen III [cytosol] + O2 [cytosol] + 0.01634 prot_P36551 [extracellular] => 2 CO2 [cytosol] + 2 H2O [cytosol] + protoporphyrinogen IX [cytosol] | several | - | CPOX | -
(No1) | 3 O2 [cytosol] + protoporphyrinogen IX [cytosol] + 0.0055556 prot_P50336 [extracellular] => 3 H2O2 [cytosol] + protoporphyrin [cytosol] | several | - | PPOX | -
(No1) | uroporphyrinogen I [cytosol] + 0.00087627 prot_P06132 [extracellular] => 4 CO2 [cytosol] + coproporphyrinogen I [cytosol] | several | - | UROD | -
(No1) | 3 O2 [mitochondria] + protoporphyrinogen IX [mitochondria] + 0.0055556 prot_P50336 [extracellular] => 3 H2O2 [mitochondria] + protoporphyrin [mitochondria] | several | - | PPOX | -
(No1) | Fe2+ [mitochondria] + protoporphyrin [mitochondria] + 0.0027778 prot_P22830 [extracellular] => 2 H+ [cytosol] + heme [mitochondria] | several | - | FECH | -
(No1) | apocytochrome-C [mitochondria] + heme [mitochondria] + 1.5263e-07 prot_P53701 [extracellular] => cytochrome-C [mitochondria] | several | - | HCCS | -

Genes: CP, HPS3, FXN, FTH1, ALAS1, ALAD, HMBS, UROS, UROD, CPOX, PPOX, FECH, HCCS

Subsystem: Porphyrin metabolism